Riboflavin metabolism in Limosilactobacillus fermentum
Subsystem of Lactobacillus fermentum strain RI-508 (Tjmoutinho/Lactobacillus), a genome-scale metabolic model of Limosilactobacillus fermentum. It holds 8 reactions and 7 genes.
The model file names no subsystems; reactions are grouped by the subsystem or pathway that their identifiers have in BiGG, VMH, KEGG or MetaCyc, so a group may be only a fragment of its pathway.

reaction | equation | compartment | EC | gene rule | PMID
D-ribulose 5-phosphate formate-lyase (L-3,4-dihydroxybutan-2-one 4-phosphate-forming) | D-Ribulose5-phosphate -> Formate + H+ + 3-4-dihydroxy-2-butanone4-phosphate | cytosol | 4.1.99.12 | (1613_._128_._peg_._1540 or 1613_._128_._peg_._1992) and 1613_._128_._peg_._1540 | -
5-amino-6-(D-ribitylamino)uracil butanedionetransferase | 4--1-D-Ribitylamino-5-aminouracil + 3-4-dihydroxy-2-butanone4-phosphate <-> 2 H2O + Phosphate + H+ + 6-7-Dimethyl-8--1-D-ribityllumazine | cytosol | 2.5.1.78 | 1613_._128_._peg_._1539 | -
6,7-Dimethyl-8-(1-D-ribityl)lumazine:6,7-dimethyl-8-(1-D-ribityl)lumazine 2,3-butanediyltransferase | H+ + 2 6-7-Dimethyl-8--1-D-ribityllumazine -> Riboflavin + 4--1-D-Ribitylamino-5-aminouracil | cytosol | 2.5.1.9 | 1613_._128_._peg_._1541 | -
ATP:riboflavin 5'-phosphotransferase | ATP + Riboflavin <-> ADP + FMN + H+ | cytosol | 2.7.1.26 | 1613_._128_._peg_._1250 and 1613_._128_._peg_._1250 | -
ATP:FMN adenylyltransferase | ATP + FMN -> PPi + FAD | cytosol | 2.7.7.2 | 1613_._128_._peg_._1250 and 1613_._128_._peg_._1250 | -
GTP 7,8-8,9-dihydrolase (diphosphate-forming) | 3 H2O + GTP -> PPi + Formate + 3 H+ + 2,5-Diamino-6-(5'-phosphoribosylamino)-4-pyrimidineone | cytosol | 3.5.4.25 | 1613_._128_._peg_._1540 | -
2,5-Diamino-6-hydroxy-4-(5-phosphoribosylamino)-pyrimidine 2-aminohydrolase | H2O + H+ + 2,5-Diamino-6-(5'-phosphoribosylamino)-4-pyrimidineone -> NH3 + 5-Amino-6--5-phosphoribosylaminouracil | cytosol | 3.5.4.26 | (1613_._128_._peg_._1542 and 1613_._128_._peg_._1542) or 1613_._128_._peg_._1345 | -
5-amino-6-(5-phosphoribitylamino)uracil:NADP+ 1'-oxidoreductase | NADP + 5-Amino-6--5-phosphoribitylaminouracil <-> NADPH + H+ + 5-Amino-6--5-phosphoribosylaminouracil | cytosol | 1.1.1.193 | 1613_._128_._peg_._1542 or 1613_._128_._peg_._1542 | -